EMBL GEMs Bdellovibrio bacteriovorus R0: Anaplerotic Reactions
Organism: Bdellovibrio bacteriovorus R0
4 reactions and 4 genes.
The model file names no subsystems; reactions are grouped by the subsystem or pathway that their identifiers have in BiGG, VMH, KEGG or MetaCyc, so a group may be only a fragment of its pathway.

reaction | equation | compartment | EC | gene rule | PMID
ME2: Malic enzyme (NADP) | L-Malate + NADP+ -> CO2 + NADPH + Pyruvate | cytosol | 1.1.1.40 | WP_061836121.1 | -
PPA: Inorganic diphosphatase | H2O + Diphosphate -> H+ + 2 Phosphate | cytosol | 3.6.1.1 | WP_061834345.1 or WP_081111906.1 | -
PPA2: Inorganic triphosphatase | H2O + Inorganic triphosphate -> H+ + Phosphate + Diphosphate | cytosol | 3.6.1.25 | WP_061834345.1 | -
PPC: Phosphoenolpyruvate carboxylase | CO2 + H2O + Phosphoenolpyruvate -> H+ + Oxaloacetate + Phosphate | cytosol | 4.1.1.31 | WP_061834595.1 | -